Pathway: Carbon metabolism - Panulirus ornatus (ornate spiny lobster)
KEGG pathway porn01200
Organism: Panulirus ornatus (ornate spiny lobster) (Eukaryotes > Animals > other Arthropods > Crustaceans)
The steps and any description are KEGG's general ones. This genome's genes are matched to them by orthology.
Only part of this genome's gene assignments is listed here.
Class: Pathway map

Citrate cycle, second carbon oxidation, 2-oxoglutarate => oxaloacetate (module M00011, complete in this genome)
1. 2-Oxoglutarate + Enzyme N6-(lipoyl)lysine => [Dihydrolipoyllysine-residue succinyltransferase] S-succinyldihydrolipoyllysine. 2-Oxoglutarate + Thiamin diphosphate <=> 3-Carboxy-1-hydroxypropyl-ThPP + CO2 (R00621, EC 1.2.4.2). Catalysed by 2-oxoglutarate dehydrogenase E1 component: Ogdh (139763819). Then: 3-Carboxy-1-hydroxypropyl-ThPP + Enzyme N6-(lipoyl)lysine <=> [Dihydrolipoyllysine-residue succinyltransferase] S-succinyldihydrolipoyllysine + Thiamin diphosphate (R03316, EC 1.2.4.2). Catalysed by 2-oxoglutarate dehydrogenase E1 component: Ogdh. Alternatively: 2-Oxoglutarate + Enzyme N6-(lipoyl)lysine <=> [Dihydrolipoyllysine-residue succinyltransferase] S-succinyldihydrolipoyllysine + CO2 (R01700, EC 1.2.4.2). Catalysed by 2-oxoglutarate dehydrogenase E1 component: Ogdh.
2. [Dihydrolipoyllysine-residue succinyltransferase] S-succinyldihydrolipoyllysine => Succinyl-CoA + Enzyme N6-(dihydrolipoyl)lysine. Succinyl-CoA + Enzyme N6-(dihydrolipoyl)lysine <=> CoA + [Dihydrolipoyllysine-residue succinyltransferase] S-succinyldihydrolipoyllysine (R02570, EC 2.3.1.61). Catalysed by 2-oxoglutarate dehydrogenase E2 component (dihydrolipoamide succinyltransferase): 139751631.
3. Enzyme N6-(dihydrolipoyl)lysine => Enzyme N6-(lipoyl)lysine. Enzyme N6-(dihydrolipoyl)lysine + NAD+ <=> Enzyme N6-(lipoyl)lysine + NADH + H+ (R07618, EC 1.8.1.4). Catalysed by dihydrolipoyl dehydrogenase: 139760784.
4. Succinyl-CoA <=> Succinate. GTP + Succinate + CoA <=> GDP + Orthophosphate + Succinyl-CoA (R00432, EC 6.2.1.4). Catalysed by succinyl-CoA synthetase alpha subunit: Scsalpha1 (139747438); succinyl-CoA synthetase beta subunit: ScsbetaG (139753184), ScsbetaA (139753498). Alternatively: ITP + Succinate + CoA <=> IDP + Orthophosphate + Succinyl-CoA (R00727, EC 6.2.1.4). Catalysed by succinyl-CoA synthetase alpha subunit: Scsalpha1; succinyl-CoA synthetase beta subunit: ScsbetaG, ScsbetaA.
5. Succinate <=> Fumarate. Quinone + Succinate <=> Hydroquinone + Fumarate (R02164, EC 1.3.5.1). Catalysed by succinate dehydrogenase (ubiquinone) flavoprotein subunit: SdhA (139758117); succinate dehydrogenase (ubiquinone) iron-sulfur subunit: SdhB (139758186); succinate dehydrogenase (ubiquinone) cytochrome b560 subunit: 139751570; succinate dehydrogenase (ubiquinone) membrane anchor subunit: SdhD (139758303).
6. Fumarate <=> (S)-Malate. (S)-Malate <=> Fumarate + H2O (R01082, EC 4.2.1.2). Catalysed by fumarate hydratase, class II: 139761703.
7. (S)-Malate <=> Oxaloacetate. (S)-Malate + NAD+ <=> Oxaloacetate + NADH + H+ (R00342, EC 1.1.1.37). Catalysed by malate dehydrogenase: Mdh1 (139749722); malate dehydrogenase: Mdh2 (139761396).

Pentose phosphate pathway, oxidative phase, glucose-6P => ribulose-5P (module M00006, complete in this genome)
1. beta-D-Glucose 6-phosphate => D-Glucono-1,5-lactone 6-phosphate. beta-D-Glucose 6-phosphate + NADP+ <=> D-Glucono-1,5-lactone 6-phosphate + NADPH + H+ (R02736, EC 1.1.1.363, 1.1.1.49). Catalysed by glucose-6-phosphate 1-dehydrogenase: 139753183. Alternatively: beta-D-Glucose 6-phosphate + NAD+ <=> D-Glucono-1,5-lactone 6-phosphate + NADH + H+ (R10907, EC 1.1.1.363). Catalysed by glucose-6-phosphate 1-dehydrogenase: 139753183.
2. D-Glucono-1,5-lactone 6-phosphate => 6-Phospho-D-gluconate. D-Glucono-1,5-lactone 6-phosphate + H2O <=> 6-Phospho-D-gluconate (R02035, EC 3.1.1.31). Catalysed by 6-phosphogluconolactonase: Pgls (139749060).
3. 6-Phospho-D-gluconate => D-Ribulose 5-phosphate. 6-Phospho-D-gluconate + NADP+ <=> D-Ribulose 5-phosphate + CO2 + NADPH + H+ (R01528, EC 1.1.1.44). Catalysed by 6-phosphogluconate dehydrogenase: Pgd (139757260). Alternatively: 6-Phospho-D-gluconate + NAD+ <=> D-Ribulose 5-phosphate + CO2 + NADH + H+ (R10221, EC 1.1.1.343). Catalysed by 6-phosphogluconate dehydrogenase: Pgd.

Pentose phosphate pathway, non-oxidative phase, fructose-6P => ribose-5P (module M00007, complete in this genome)
1. D-Fructose 6-phosphate + D-Glyceraldehyde 3-phosphate <=> D-Erythrose 4-phosphate + D-Xylulose 5-phosphate (R01067, EC 2.2.1.1). Catalysed by transketolase: 139761368.
2. D-Erythrose 4-phosphate + D-Fructose 6-phosphate <=> Sedoheptulose 7-phosphate + D-Glyceraldehyde 3-phosphate. Sedoheptulose 7-phosphate + D-Glyceraldehyde 3-phosphate <=> D-Erythrose 4-phosphate + D-Fructose 6-phosphate (R08575, EC 2.2.1.2). Catalysed by transaldolase: Taldo (139756081).
3. Sedoheptulose 7-phosphate + D-Glyceraldehyde 3-phosphate <=> D-Ribose 5-phosphate + D-Xylulose 5-phosphate (R01641, EC 2.2.1.1). Catalysed by transketolase: 139761368.
4. D-Xylulose 5-phosphate <=> D-Ribulose 5-phosphate. D-Ribulose 5-phosphate <=> D-Xylulose 5-phosphate (R01529, EC 5.1.3.1). Catalysed by ribulose-phosphate 3-epimerase: Rpe (139749391).
5. D-Ribulose 5-phosphate <=> D-Ribose 5-phosphate. D-Ribose 5-phosphate <=> D-Ribulose 5-phosphate (R01056, EC 5.3.1.6). Catalysed by ribose 5-phosphate isomerase A: 139748466, Rpi (139765258).

Glycine cleavage system (module M00621, complete in this genome)
1. Glycine + Lipoylprotein <=> [Protein]-S8-aminomethyldihydrolipoyllysine + CO2 (R03425, EC 1.4.4.2). Catalysed by glycine cleavage system P protein (glycine dehydrogenase): 139762885.
2. [Protein]-S8-aminomethyldihydrolipoyllysine + Tetrahydrofolate <=> Dihydrolipoylprotein + 5,10-Methylenetetrahydrofolate + Ammonia (R04125, EC 2.1.2.10). Catalysed by glycine cleavage system T protein (aminomethyltransferase): 139762711.
3. Dihydrolipoylprotein => Lipoylprotein. Dihydrolipoylprotein + NAD+ <=> Lipoylprotein + NADH + H+ (R03815, EC 1.8.1.4). Catalysed by dihydrolipoyl dehydrogenase: 139760784.
4. From the substrate of step 2: Glycine + Tetrahydrofolate => Ammonia + 5,10-Methylenetetrahydrofolate. Glycine + Tetrahydrofolate + NAD+ <=> 5,10-Methylenetetrahydrofolate + Ammonia + CO2 + NADH + H+ (R01221, EC 1.4.1.27). Catalysed by glycine cleavage system P protein (glycine dehydrogenase): 139762885; dihydrolipoyl dehydrogenase: 139760784; glycine cleavage system T protein (aminomethyltransferase): 139762711; glycine cleavage system H protein: ppl (139767473).

Serine biosynthesis, glycerate-3P => serine (module M00020, complete in this genome)
1. 3-Phospho-D-glycerate => 3-Phosphonooxypyruvate. 3-Phospho-D-glycerate + NAD+ <=> 3-Phosphonooxypyruvate + NADH + H+ (R01513, EC 1.1.1.95). Catalysed by D-3-phosphoglycerate dehydrogenase / 2-oxoglutarate reductase: 139752846.
2. 3-Phosphonooxypyruvate => O-Phospho-L-serine. O-Phospho-L-serine + 2-Oxoglutarate <=> 3-Phosphonooxypyruvate + L-Glutamate (R04173, EC 2.6.1.52). Catalysed by phosphoserine aminotransferase: 139761878.
3. O-Phospho-L-serine => L-Serine. O-Phospho-L-serine + H2O <=> L-Serine + Orthophosphate (R00582, EC 3.1.3.3). Catalysed by phosphoserine phosphatase: aay (139756446).

Citrate cycle, first carbon oxidation, oxaloacetate => 2-oxoglutarate (module M00010, complete in this genome)
1. Oxaloacetate + Acetyl-CoA <=> Citrate. Citrate + CoA <=> Acetyl-CoA + H2O + Oxaloacetate (R00351, EC 2.3.3.1). Catalysed by citrate synthase: kdn (139761317).
2. Citrate => Isocitrate. Reaction R01325 then R01900 or R01324.
3. Isocitrate => 2-Oxoglutarate. Isocitrate + NADP+ <=> Oxalosuccinate + NADPH + H+ (R01899, EC 1.1.1.42). Catalysed by isocitrate dehydrogenase: 139751998, Idh (139764650). Then: Oxalosuccinate <=> 2-Oxoglutarate + CO2 (R00268, EC 1.1.1.42). Catalysed by isocitrate dehydrogenase: 139751998, Idh. Alternatively: Isocitrate + NADP+ <=> 2-Oxoglutarate + CO2 + NADPH + H+ (R00267, EC 1.1.1.42). Catalysed by isocitrate dehydrogenase: 139751998, Idh. Alternatively: Isocitrate + NAD+ <=> 2-Oxoglutarate + CO2 + NADH + H+ (R00709, EC 1.1.1.41). Catalysed by isocitrate dehydrogenase (NAD+): 139748439.

Propanoyl-CoA metabolism, propanoyl-CoA => succinyl-CoA (module M00741, complete in this genome)
1. Propanoyl-CoA => (S)-Methylmalonyl-CoA. ATP + Propanoyl-CoA + HCO3- <=> ADP + Orthophosphate + (S)-Methylmalonyl-CoA (R01859, EC 6.4.1.3). Catalysed by propionyl-CoA carboxylase alpha subunit: 139767166; propionyl-CoA carboxylase beta subunit: 139766909.
2. (S)-Methylmalonyl-CoA => (R)-Methylmalonyl-CoA. (R)-Methylmalonyl-CoA <=> (S)-Methylmalonyl-CoA (R02765, EC 5.1.99.1). Catalysed by methylmalonyl-CoA/ethylmalonyl-CoA epimerase: 139763880.
3. (R)-Methylmalonyl-CoA <=> Succinyl-CoA (R00833, EC 5.4.99.2). Catalysed by methylmalonyl-CoA mutase: 139756267.

Glycolysis (Embden-Meyerhof pathway), glucose => pyruvate (module M00001, partly present)
1. alpha-D-Glucose => alpha-D-Glucose 6-phosphate. ATP + alpha-D-Glucose <=> ADP + alpha-D-Glucose 6-phosphate (R01786, EC 2.7.1.1). Catalysed by hexokinase: Hex-A (139750951), 139759756. Alternatively: alpha-D-Glucose + ADP <=> alpha-D-Glucose 6-phosphate + AMP (R09085, EC 2.7.1.147). Catalysed by ADP-dependent glucokinase: 139746510.
2. alpha-D-Glucose 6-phosphate <=> D-Fructose 6-phosphate. Reaction R13199.
3. D-Fructose 6-phosphate => D-Fructose 1,6-bisphosphate. ATP + D-Fructose 6-phosphate <=> ADP + D-Fructose 1,6-bisphosphate (R00756, EC 2.7.1.11). Catalysed by 6-phosphofructokinase 1: Pfk (139761822).
4. D-Fructose 1,6-bisphosphate <=> Glycerone phosphate + D-Glyceraldehyde 3-phosphate. Reaction R01068.
5. Glycerone phosphate <=> D-Glyceraldehyde 3-phosphate. D-Glyceraldehyde 3-phosphate <=> Glycerone phosphate (R01015, EC 5.3.1.1). Catalysed by triosephosphate isomerase (TIM): Tpi (139763516), 139764503.
6. D-Glyceraldehyde 3-phosphate <=> 3-Phospho-D-glyceroyl phosphate. D-Glyceraldehyde 3-phosphate + Orthophosphate + NAD+ <=> 3-Phospho-D-glyceroyl phosphate + NADH + H+ (R01061, EC 1.2.1.12). Catalysed by glyceraldehyde 3-phosphate dehydrogenase (phosphorylating): 139763503.
7. 3-Phospho-D-glyceroyl phosphate <=> 3-Phospho-D-glycerate. Reaction R01512.
8. 3-Phospho-D-glycerate <=> 2-Phospho-D-glycerate. 2-Phospho-D-glycerate <=> 3-Phospho-D-glycerate (R01518, EC 5.4.2.11). Catalysed by 2,3-bisphosphoglycerate-dependent phosphoglycerate mutase: 139761912.
9. 2-Phospho-D-glycerate <=> Phosphoenolpyruvate. 2-Phospho-D-glycerate <=> Phosphoenolpyruvate + H2O (R00658, EC 4.2.1.11). Catalysed by enolase 1/2/3: Eno (139748648).
10. Phosphoenolpyruvate => Pyruvate. ATP + Pyruvate <=> ADP + Phosphoenolpyruvate (R00200, EC 2.7.1.40). Catalysed by pyruvate kinase: 139746480.

Photorespiration (module M00532, partly present)
1. D-Ribulose 1,5-bisphosphate => 2-Phosphoglycolate + 3-Phospho-D-glycerate. Reaction R03140.
2. 2-Phosphoglycolate => Glycolate. 2-Phosphoglycolate + H2O <=> Glycolate + Orthophosphate (R01334, EC 3.1.3.18). Catalysed by phosphoglycolate phosphatase: 139759832.
3. Glycolate + Oxygen <=> Glyoxylate + Hydrogen peroxide (R00475, EC 1.1.3.15). Catalysed by (S)-2-hydroxy-acid oxidase: Hao (139752142).
4. Hydrogen peroxide => Oxygen. 2 Hydrogen peroxide <=> Oxygen + 2 H2O (R00009, EC 1.11.1.6). Catalysed by catalase: Cat (139747148).
5. From the product of step 3: Glyoxylate + L-Glutamate => 2-Oxoglutarate + Glycine. Glycine + 2-Oxoglutarate <=> Glyoxylate + L-Glutamate (R00372, EC 2.6.1.44). Catalysed by alanine-glyoxylate transaminase / (R)-3-amino-2-methylpropionate-pyruvate transaminase: 139749115; alanine-glyoxylate transaminase / serine-glyoxylate transaminase / serine-pyruvate transaminase: 139754143.
- Alternative to step 5: Glyoxylate => Glycine. L-Alanine + Glyoxylate <=> Pyruvate + Glycine (R00369, EC 2.6.1.44). Catalysed by alanine-glyoxylate transaminase / (R)-3-amino-2-methylpropionate-pyruvate transaminase: 139749115; alanine-glyoxylate transaminase / serine-glyoxylate transaminase / serine-pyruvate transaminase: 139754143.
6. Glycine => L-Serine. 5,10-Methylenetetrahydrofolate + Glycine + H2O <=> Tetrahydrofolate + L-Serine (R00945, EC 2.1.2.1). Catalysed by glycine hydroxymethyltransferase: 139747283, Shmt (139763288).
7. L-Serine + Glyoxylate <=> Hydroxypyruvate + Glycine (R00588, EC 2.6.1.45). Catalysed by alanine-glyoxylate transaminase / serine-glyoxylate transaminase / serine-pyruvate transaminase: 139754143.
8. Hydroxypyruvate => D-Glycerate. Reaction R01388 or R01392.
9. D-Glycerate => 3-Phospho-D-glycerate. Reaction R01514.
10. From the product of step 7: Glycine => Ammonia. Reaction R01221 (139762885, 139760784, 139762711, ppl), as in step 4 of module M00621.

Malonate semialdehyde pathway, propanoyl-CoA => acetyl-CoA (module M00013, partly present)
1. Propanoyl-CoA => Propenoyl-CoA. Electron-transferring flavoprotein + Propanoyl-CoA <=> Reduced electron-transferring flavoprotein + Propenoyl-CoA (R04432, EC 1.3.8.1). Catalysed by butyryl-CoA dehydrogenase: Arc42 (139750259). Alternatively: Propanoyl-CoA + Oxygen <=> Propenoyl-CoA + Hydrogen peroxide (R12356, EC 1.3.3.6). Catalysed by acyl-CoA oxidase: Acox3 (139749649), 139759782, ACOX1 (139759956).
2. Propenoyl-CoA => 3-Hydroxypropionyl-CoA. 3-Hydroxypropionyl-CoA <=> Propenoyl-CoA + H2O (R03045, EC 4.2.1.17). Catalysed by enoyl-CoA hydratase: Echs1 (139754820).
3. 3-Hydroxypropionyl-CoA => 3-Hydroxypropanoate. 3-Hydroxypropanoate + CoA <=> 3-Hydroxypropionyl-CoA + H2O (R03158, EC 3.1.2.4). Catalysed by 3-hydroxyisobutyryl-CoA hydrolase: Hibch (139758665).
4. 3-Hydroxypropanoate => 3-Oxopropanoate. Reaction R01608.
5. 3-Oxopropanoate => Acetyl-CoA. 3-Oxopropanoate + CoA + NAD+ <=> Acetyl-CoA + CO2 + NADH + H+ (R00705, EC 1.2.1.18, 1.2.1.27). Catalysed by malonate-semialdehyde dehydrogenase (acetylating) / methylmalonate-semialdehyde dehydrogenase: 139765246. Alternatively: 3-Oxopropanoate + CoA + NADP+ <=> Acetyl-CoA + CO2 + NADPH + H+ (R00706, EC 1.2.1.18). Catalysed by malonate-semialdehyde dehydrogenase (acetylating) / methylmalonate-semialdehyde dehydrogenase: 139765246.

Formaldehyde assimilation, xylulose monophosphate pathway (module M00344, partly present)
1. Formaldehyde => Glycerone. Reaction R01440.
2. Glycerone => Glycerone phosphate. ATP + Glycerone <=> ADP + Glycerone phosphate (R01011, EC 2.7.1.29). Catalysed by triose/dihydroxyacetone kinase / FAD-AMP lyase (cyclizing): 139754968.
3. Glycerone phosphate <=> D-Fructose 1,6-bisphosphate. Reaction R01068.
4. D-Fructose 1,6-bisphosphate => D-Fructose 6-phosphate. D-Fructose 1,6-bisphosphate + H2O <=> D-Fructose 6-phosphate + Orthophosphate (R00762, EC 3.1.3.11). Catalysed by fructose-1,6-bisphosphatase I: fbp (139750976).

Further reactions
- Crotonoyl-CoA <=> (S)-3-Hydroxybutanoyl-CoA. (S)-3-Hydroxybutanoyl-CoA <=> Crotonoyl-CoA + H2O (R03026, EC 4.2.1.17). Catalysed by enoyl-CoA hydratase: Echs1.
- Acetoacetyl-CoA <=> Acetyl-CoA. 2 Acetyl-CoA <=> CoA + Acetoacetyl-CoA (R00238, EC 2.3.1.9). Catalysed by acetyl-CoA C-acetyltransferase: Acat2 (139757794), Acat1 (139759064).
- (2S)-Ethylmalonyl-CoA <=> (2R)-Ethylmalonyl-CoA (R09979, EC 5.1.99.1). Catalysed by methylmalonyl-CoA/ethylmalonyl-CoA epimerase: 139763880.
- Pyruvate => Oxaloacetate. ATP + Pyruvate + HCO3- <=> ADP + Orthophosphate + Oxaloacetate (R00344, EC 6.4.1.1). Catalysed by pyruvate carboxylase: PCB (139753365).
- D-Glycerate => 2-Phospho-D-glycerate. D-Glycerate + ATP <=> 2-Phospho-D-glycerate + ADP (R08572, EC 2.7.1.165). Catalysed by glycerate 2-kinase: 139757066.
- Oxaloacetate <=> L-Aspartate. L-Aspartate + 2-Oxoglutarate <=> Oxaloacetate + L-Glutamate (R00355, EC 2.6.1.1). Catalysed by aspartate aminotransferase, cytoplasmic: Got1 (139747085); aspartate aminotransferase, mitochondrial: Got2 (139759117).
- Acetate => Acetyl-CoA. ATP + Acetate + CoA <=> AMP + Diphosphate + Acetyl-CoA (R00235, EC 6.2.1.1). Catalysed by acetyl-CoA synthetase: AcCoAS (139753391), 139754236.
- (S)-Malate <=> Pyruvate + CO2. (S)-Malate + NADP+ <=> Pyruvate + CO2 + NADPH + H+ (R00216, EC 1.1.1.40). Catalysed by malate dehydrogenase (oxaloacetate-decarboxylating)(NADP+): 139765866.
- D-Ribose 5-phosphate <=> 5-Phospho-alpha-D-ribose 1-diphosphate. ATP + D-Ribose 5-phosphate <=> AMP + 5-Phospho-alpha-D-ribose 1-diphosphate (R01049, EC 2.7.6.1). Catalysed by ribose-phosphate pyrophosphokinase: Prps (139752785).
- 2-Oxoglutarate <=> L-Glutamate. L-Glutamate + NADP+ + H2O <=> 2-Oxoglutarate + Ammonia + NADPH + H+ (R00248, EC 1.4.1.3). Catalysed by glutamate dehydrogenase (NAD(P)+): Gdh (139746828).
- Pyruvate => Acetyl-CoA. Pyruvate + CoA + NAD+ <=> Acetyl-CoA + CO2 + NADH + H+ (R00209, EC 1.2.1.104). Catalysed by pyruvate dehydrogenase E1 component subunit alpha: 139746587; pyruvate dehydrogenase E1 component subunit beta: Pdhb (139752102); dihydrolipoyl dehydrogenase: 139760784; pyruvate dehydrogenase E2 component (dihydrolipoyllysine-residue acetyltransferase): 139762427, muc (139764827).
- Butanoyl-CoA => Crotonoyl-CoA. Butanoyl-CoA + FAD <=> FADH2 + Crotonoyl-CoA (R01175, EC 1.3.3.6, 1.3.8.1). Catalysed by acyl-CoA oxidase: Acox3, 139759782, ACOX1; butyryl-CoA dehydrogenase: Arc42.
- 2-Oxoglutarate => Succinyl-CoA. 2-Oxoglutarate + CoA + NAD+ <=> Succinyl-CoA + CO2 + NADH + H+ (R08549, EC 1.2.1.105). Catalysed by 2-oxoglutarate dehydrogenase E1 component: Ogdh; dihydrolipoyl dehydrogenase: 139760784; 2-oxoglutarate dehydrogenase E2 component (dihydrolipoamide succinyltransferase): 139751631.
- Formaldehyde => Formate. S-Formylglutathione + H2O <=> Formate + Glutathione (R00527, EC 3.1.2.12). Catalysed by S-formylglutathione hydrolase: 139747098.
- Formaldehyde => Formate. S-(Hydroxymethyl)glutathione + NAD+ <=> S-Formylglutathione + NADH + H+ (R06983, EC 1.1.1.284). Catalysed by S-(hydroxymethyl)glutathione dehydrogenase / alcohol dehydrogenase: Fdh (139747234).

Modules complete in this genome
- Serine biosynthesis, glycerate-3P => serine (M00020)
- Citrate cycle, first carbon oxidation, oxaloacetate => 2-oxoglutarate (M00010)
- Citrate cycle, second carbon oxidation, 2-oxoglutarate => oxaloacetate (M00011)
- PRPP biosynthesis, ribose-5P => PRPP (M00005)
- Pentose phosphate pathway, oxidative phase, glucose-6P => ribulose-5P (M00006)
- Pentose phosphate pathway, non-oxidative phase, fructose-6P => ribose-5P (M00007)
- Propanoyl-CoA metabolism, propanoyl-CoA => succinyl-CoA (M00741)
- Glycine cleavage system (M00621)
- Pyruvate oxidation, pyruvate => acetyl-CoA (M00307)
